CoA synthesis in Kallipyga massiliensis ph2
Subsystem of AGORA 1.03 Kallipyga massiliensis ph2, a genome-scale metabolic model of Kallipyga massiliensis ph2. It holds 9 reactions and 6 genes.

reaction | equation | compartment | EC | gene rule | PMID
ACPS1: acyl-carrier protein synthase | apoprotein + CoA -> acyl carrier protein + H+ + adenosine 3,5-bismonophosphate(4-) | cytosol | 2.7.8.7 | g.206992.CDS.1100 | -
PNTK: Pantothenate Kinase | ATP + (R)-Pantothenate -> D-4-Phosphopantothenate + ADP + H+ | cytosol | 2.7.1.33 | g.206992.CDS.1212 | -
PPNCL3: Phosphopantothenate-Cysteine Ligase | D-4-Phosphopantothenate + ATP + L-cysteine -> N-((R)-4-Phosphopantothenoyl)-L-cysteine + AMP + H+ + Diphosphate | cytosol | 6.3.2, 6.3.2.5 | g.206992.CDS.1541 | -
PPCDC: Phosphopantothenoylcysteine Decarboxylase | N-((R)-4-Phosphopantothenoyl)-L-cysteine + H+ -> CO2 + Pantetheine 4-phosphate | cytosol | 4.1.1.36 | g.206992.CDS.1541 and g.206992.CDS.1541 | -
PTPAT: Phosphopantetheine Adenylyltransferase (Ec 2.7.7.3) | ATP + H+ + Pantetheine 4-phosphate -> Dephospho-CoA + Diphosphate | cytosol | - | g.206992.CDS.1454 | -
DPCOAK: Dephospho Coenzyme A Kinase | ATP + Dephospho-CoA -> ADP + CoA + H+ | cytosol | 2.7.1.24 | g.206992.CDS.2 | -
r0671: (R)-4-Phosphopantothenate:L-Cysteine Ligase Ec:6.3.2.5 | D-4-Phosphopantothenate + CTP + L-cysteine -> N-((R)-4-Phosphopantothenoyl)-L-cysteine + CMP + H+ + Diphosphate | cytosol | - | g.206992.CDS.1541 | -
2DHPL: 2 dehydropantoate formaldehyde lyase 3 methyl 2 oxobutanoate forming | 2-Dehydropantoate <-> 3-methyl-2-oxobutanoate + formaldehyde | cytosol | - | g.206992.CDS.628 | -
MOHMT: 3-methyl-2-oxobutanoate hydroxymethyltransferase | 3-methyl-2-oxobutanoate + H2O + 5,10-Methylenetetrahydrofolate -> 2-Dehydropantoate + 5,6,7,8-Tetrahydrofolate | cytosol | 2.1.2.11 | g.206992.CDS.628 | -

Genes: g.206992.CDS.628, g.206992.CDS.1100, g.206992.CDS.2, g.206992.CDS.1212, g.206992.CDS.1541, g.206992.CDS.1454